1391726.3 (emmamglass/Bacterial_Pathogens_GENRE_Database): Pyruvate metabolism
Organism: Helicobacter pylori 26695-1
7 reactions and 8 genes.
The model file names no subsystems; reactions are grouped by the subsystem or pathway that their identifiers have in BiGG, VMH, KEGG or MetaCyc, so a group may be only a fragment of its pathway.
Identifiers like hpy:HP0121 are KEGG genes, often of other species, which seem to stand in for this genome's matching genes.

reaction | equation | compartment | EC | gene rule | PMID
ATP:pyruvate, water phosphotransferase | H2O + ATP + Pyruvate → Phosphate + AMP + Phosphoenolpyruvate + 3 H+ | cytosol | 2.7.9.2 | hpy:HP0121 | -
Diphosphate:Oxaloacetate Carboxy-Lyase (Transphosphorylating;Phosphoenolpyruvate-Forming) | PPi + Oxaloacetate ⇌ Phosphate + CO2 + Phosphoenolpyruvate | cytosol | 4.1.1.38 | - | -
Acylphosphatase | Acetylphosphate + H2O → Acetate + Phosphate + H+ | cytosol | 3.6.1.7 | cma:Cmaq_1977 | -
ATP:acetate adenylyltransferase | ATP + Acetate → Acetyl adenylate + PPi | cytosol | 6.2.1.1 | lok:Loa_02491 or hpy:HP1045 | -
Acetyl Adenylate:Coa Acetyltransferase | CoA + Acetyl adenylate ⇌ AMP + Acetyl-CoA + H+ | cytosol | 6.2.1.1 | lok:Loa_02491 or hpy:HP1045 | -
Glyoxalase Ii | (R)-S-Lactoylglutathione + H2O ⇌ D-Lactate + GSH + H+ | cytosol | 3.1.2.6 | heo:C694_04165 or roc:HF520_14930 or crs:FQB35_10115 | -
(S)-Malate:(acceptor) oxidoreductase | L-Malate + FAD ⇌ FADH2 + Oxaloacetate | cytosol | 1.1.5.4 | hpy:HP0086 | -

Genes: hpy:HP0121, cma:Cmaq_1977, heo:C694_04165, roc:HF520_14930, crs:FQB35_10115, lok:Loa_02491, hpy:HP1045, hpy:HP0086